Phenylpropanoid biosynthesis in Cutibacterium acnes HL110PA3
Subsystem of AGORA2 Cutibacterium acnes HL110PA3, a genome-scale metabolic model of Cutibacterium acnes HL110PA3, version 2.01. It holds 4 reactions and 2 genes.

reaction | equation | compartment | EC | gene rule | PMID
CALDHOR: Coniferyl aldehyde:NADP oxidoreductase | Coniferaldehyde + H2O + NADP+ <=> Ferulate + 2 H+ + NADPH | cytosol | - | WP_002532643.1 or HMPREF9577_RS07820 | -
CALDOR: Coniferyl aldehyde:NAD oxidoreductase | Coniferaldehyde + H2O + NAD+ <=> Ferulate + 2 H+ + NADH | cytosol | - | WP_002532643.1 or HMPREF9577_RS07820 | -
SALDOR: sinapoyl aldehyde:NADP oxidoreductase | H2O + NADP+ + Sinapaldehyde <=> 2 H+ + NADPH + Sinapate | cytosol | - | HMPREF9577_RS07820 or WP_002532643.1 | -
SPLALDOR: sinapoyl aldehyde:NAD oxidoreductase | H2O + NAD+ + Sinapaldehyde <=> 2 H+ + NADH + Sinapate | cytosol | - | HMPREF9577_RS07820 or WP_002532643.1 | -